Lactobacillus sp. ASF360 (Tjmoutinho/Lactobacillus): Transport
Organism: Lactobacillus sp. ASF360
89 reactions and 53 genes.
The model file names no subsystems; reactions are grouped by the subsystem or pathway that their identifiers have in BiGG, VMH, KEGG or MetaCyc, so a group may be only a fragment of its pathway.

- 2 H+ [cytosol] + H2 [cytosol] + Ubiquinone-8 [cytosol] → 2 H+ [extracellular] + Ubiquinol-8 [cytosol]. hydrogenase (ubiquinone-8: 2 protons) (EC 1.18.99.1), encoded by 97137_._3_._peg_._467.
- H2O [cytosol] + ATP [cytosol] + L-methionine R-oxide [extracellular] → ADP [cytosol] + Phosphate [cytosol] + H+ [cytosol] + L-methionine R-oxide [cytosol]. L-methionine R-oxide transport via ABC system, encoded by 97137_._3_._peg_._1024 and 97137_._3_._peg_._1026.
- H2O [cytosol] + ATP [cytosol] + Pb [cytosol] → ADP [cytosol] + Phosphate [cytosol] + H+ [cytosol] + Pb [extracellular]. Lead (Pb+2) ABC transporter, encoded by 97137_._3_._peg_._1199 or 97137_._3_._peg_._266.
- Glycine [extracellular] + H+ [extracellular] ⇌ Glycine [cytosol] + H+ [cytosol]. glycine transport in/out via proton symport (EC 2.A.3.1.-), encoded by 97137_._3_._peg_._309 or 97137_._3_._peg_._320.
- H2O [cytosol] + ATP [cytosol] + L-alanylglycine [extracellular] → ADP [cytosol] + Phosphate [cytosol] + H+ [cytosol] + L-alanylglycine [cytosol]. oligopeptide-transporting ATPase (EC 3.6.3.23, 3.A.1.5.-), encoded by (97137_._3_._peg_._1420 or 97137_._3_._peg_._1600) or (97137_._3_._peg_._1422 or 97137_._3_._peg_._1598) or (97137_._3_._peg_._1421 or 97137_._3_._peg_._1601) or (97137_._3_._peg_._1425 or 97137_._3_._peg_._1426 or 97137_._3_._peg_._1597 or 97137_._3_._peg_._1699 or 97137_._3_._peg_._269).
- H2O [cytosol] + ATP [cytosol] + ala-L-Thr-L [extracellular] → ADP [cytosol] + Phosphate [cytosol] + H+ [cytosol] + ala-L-Thr-L [cytosol]. Dipeptide transport via ABC system (ala-thr) (EC 3.A.1.5.-), encoded by (97137_._3_._peg_._1420 or 97137_._3_._peg_._1600) or (97137_._3_._peg_._1422 or 97137_._3_._peg_._1598) or (97137_._3_._peg_._1421 or 97137_._3_._peg_._1601) or (97137_._3_._peg_._1425 or 97137_._3_._peg_._1426 or 97137_._3_._peg_._1597 or 97137_._3_._peg_._1699 or 97137_._3_._peg_._269).
- H2O [cytosol] + ATP [cytosol] + ala-L-glu-L [extracellular] → ADP [cytosol] + Phosphate [cytosol] + H+ [cytosol] + ala-L-glu-L [cytosol]. Dipeptide transport via ABC system (ala-glu) (EC 3.A.1.5.-), encoded by (97137_._3_._peg_._1420 or 97137_._3_._peg_._1600) or (97137_._3_._peg_._1422 or 97137_._3_._peg_._1598) or (97137_._3_._peg_._1421 or 97137_._3_._peg_._1601) or (97137_._3_._peg_._1425 or 97137_._3_._peg_._1426 or 97137_._3_._peg_._1597 or 97137_._3_._peg_._1699 or 97137_._3_._peg_._269).
- Phosphoenolpyruvate [cytosol] + Salicin [extracellular] ⇌ Pyruvate [cytosol] + Salicin-6P [cytosol]. salicin transport via PEP:Pyr PTS, encoded by 97137_._3_._peg_._1119.
- Phosphoenolpyruvate [cytosol] + GLUM [extracellular] ⇌ Pyruvate [cytosol] + D-Glucosamine phosphate [cytosol]. D-glucosamine transport via PEP:Pyr PTS, encoded by 97137_._3_._peg_._1119.
- Phosphoenolpyruvate [cytosol] + D-Fructose [extracellular] ⇌ Pyruvate [cytosol] + D-fructose-1-phosphate [cytosol]. D-fructose transport via PEP:Pyr PTS, encoded by 97137_._3_._peg_._1119 and 97137_._3_._peg_._456 and 97137_._3_._peg_._456 and 97137_._3_._peg_._456.
- Phosphoenolpyruvate [cytosol] + D-Mannitol [extracellular] ⇌ Pyruvate [cytosol] + D-mannitol-1-phosphate [cytosol]. mannitol transport via PEP:Pyr PTS, encoded by 97137_._3_._peg_._1119 and 97137_._3_._peg_._975 and 97137_._3_._peg_._976 and 97137_._3_._peg_._976.
- Phosphoenolpyruvate [cytosol] + Maltose [extracellular] ⇌ Pyruvate [cytosol] + maltose-6-phosphate [cytosol]. maltose transport via PEP:Pyr PTS, encoded by 97137_._3_._peg_._1119.
- Phosphoenolpyruvate [cytosol] + Sucrose [extracellular] ⇌ Pyruvate [cytosol] + 6-Phosphosucrose [cytosol]. sucrose transport via PEP:Pyr PTS, encoded by 97137_._3_._peg_._1119 and 97137_._3_._peg_._1192 and 97137_._3_._peg_._1192.
- Phosphoenolpyruvate [cytosol] + Dulcose [extracellular] ⇌ Pyruvate [cytosol] + Galactitol 1-phosphate [cytosol]. Galactitol transport via PEP:Pyr PTS, encoded by 97137_._3_._peg_._1119.
- Phosphoenolpyruvate [cytosol] + N-Acetyl-D-glucosamine [extracellular] ⇌ Pyruvate [cytosol] + N-Acetyl-D-glucosamine 6-phosphate [cytosol]. N-Acetyl-D-glucosamine transport via PEP:Pyr PTS, encoded by 97137_._3_._peg_._1119.
- Phosphoenolpyruvate [cytosol] + Ursin [extracellular] ⇌ Pyruvate [cytosol] + Arbutin-6P [cytosol]. arbutin transport via PEP:Pyr PTS, encoded by 97137_._3_._peg_._1119.
- Phosphoenolpyruvate [cytosol] + Sorbitol [extracellular] ⇌ Pyruvate [cytosol] + Sorbitol 6-phosphate [cytosol]. D-sorbitol transport via PEP:Pyr PTS, encoded by 97137_._3_._peg_._1119.
- Phosphoenolpyruvate [cytosol] + D-Mannose [extracellular] ⇌ Pyruvate [cytosol] + D-mannose-6-phosphate [cytosol]. D-mannose transport via PEP:Pyr PTS, encoded by 97137_._3_._peg_._317 or (97137_._3_._peg_._1119 and 97137_._3_._peg_._315 and 97137_._3_._peg_._315 and 97137_._3_._peg_._316).
- D-Glucose [extracellular] + Phosphoenolpyruvate [cytosol] ⇌ Pyruvate [cytosol] + D-glucose-6-phosphate [cytosol]. D-glucose transport via PEP:Pyr PTS, encoded by 97137_._3_._peg_._1119.
- Phosphoenolpyruvate [cytosol] + TRHL [extracellular] ⇌ Pyruvate [cytosol] + Trehalose 6-phosphate [cytosol]. trehalose transport via PEP:Pyr PTS, encoded by 97137_._3_._peg_._1119.
- Phosphoenolpyruvate [cytosol] + CELB [extracellular] ⇌ Pyruvate [cytosol] + cellobiose 6-phoshate [cytosol]. cellobiose transport via PEP:Pyr PTS, encoded by (97137_._3_._peg_._1562 or 97137_._3_._peg_._766) or 97137_._3_._peg_._774.
- H2O [cytosol] + ATP [cytosol] + Cd2+ [cytosol] → ADP [cytosol] + Phosphate [cytosol] + H+ [cytosol] + Cd2+ [extracellular]. Cadmium-translocating P-type ATPase (EC 3.6.3.3, 3.6.3.46, 3.A.3.-.-), encoded by 97137_._3_._peg_._1199 or 97137_._3_._peg_._266.
- H2O [cytosol] + ATP [cytosol] + Glycerol-3-phosphate [extracellular] → ADP [cytosol] + Phosphate [cytosol] + H+ [cytosol] + Glycerol-3-phosphate [cytosol]. ATP phosphohydrolase (glycerol-3-phosphate-importing) (EC 3.6.3.20, 7.6.2.j), encoded by 97137_._3_._peg_._559 or 97137_._3_._peg_._561.
- H+ [extracellular] + Glycerol-3-phosphate [extracellular] ⇌ H+ [cytosol] + Glycerol-3-phosphate [cytosol]. glycerol-3-phosphate transport in via proton symport, encoded by 97137_._3_._peg_._1414.
- H2O [cytosol] → H2O [extracellular]. H2Ot5, no gene assigned.
- H2O [cytosol] + ATP [cytosol] + Cys-Gly [extracellular] → ADP [cytosol] + Phosphate [cytosol] + H+ [cytosol] + Cys-Gly [cytosol]. oligopeptide-transporting ATPase (EC 3.6.3.23, 3.A.1.5.-), encoded by (97137_._3_._peg_._1420 or 97137_._3_._peg_._1600) or (97137_._3_._peg_._1422 or 97137_._3_._peg_._1598) or (97137_._3_._peg_._1421 or 97137_._3_._peg_._1601) or (97137_._3_._peg_._1425 or 97137_._3_._peg_._1426 or 97137_._3_._peg_._1597 or 97137_._3_._peg_._1699 or 97137_._3_._peg_._269).
- H2O [cytosol] + ATP [cytosol] + Gly-Met [extracellular] → ADP [cytosol] + Phosphate [cytosol] + H+ [cytosol] + Gly-Met [cytosol]. oligopeptide-transporting ATPase (EC 3.6.3.23, 3.A.1.5.-), encoded by (97137_._3_._peg_._1420 or 97137_._3_._peg_._1600) or (97137_._3_._peg_._1422 or 97137_._3_._peg_._1598) or (97137_._3_._peg_._1421 or 97137_._3_._peg_._1601) or (97137_._3_._peg_._1425 or 97137_._3_._peg_._1426 or 97137_._3_._peg_._1597 or 97137_._3_._peg_._1699 or 97137_._3_._peg_._269).
- H2O [cytosol] + ATP [cytosol] + Phosphate [extracellular] ⇌ ADP [cytosol] + 2 Phosphate [cytosol] + H+ [cytosol]. phosphate-transporting ATPase (EC 3.6.3.27, 3.A.1.7.-, 7.3.2.1), encoded by (97137_._3_._peg_._1238 or 97137_._3_._peg_._1239) and 97137_._3_._peg_._1240 and 97137_._3_._peg_._1241 and 97137_._3_._peg_._1242.
- H2O [cytosol] + ATP [cytosol] + L-Methionine [extracellular] → ADP [cytosol] + Phosphate [cytosol] + L-Methionine [cytosol] + H+ [cytosol]. nonpolar-amino-acid-transporting ATPase (EC 3.6.3.22), encoded by 97137_._3_._peg_._1024 and 97137_._3_._peg_._1026.
- 0.5 O2 [cytosol] + 2.5 H+ [cytosol] + Ubiquinol-8 [cytosol] → H2O [cytosol] + 2.5 H+ [extracellular] + Ubiquinone-8 [cytosol]. cytochrome oxidase bo3 (ubiquinol-8: 2.5 protons), encoded by 97137_._3_._peg_._467 and 97137_._3_._peg_._468.
- H2O [cytosol] + ATP [cytosol] + Zn2+ [extracellular] → ADP [cytosol] + Phosphate [cytosol] + Zn2+ [cytosol] + H+ [cytosol]. zinc transport via ABC system (EC 3.A.1.15.-, 7.2.2.s), encoded by 97137_._3_._peg_._459.
- H2O [cytosol] + ATP [cytosol] + ala-L-asp-L [extracellular] → ADP [cytosol] + Phosphate [cytosol] + H+ [cytosol] + ala-L-asp-L [cytosol]. oligopeptide-transporting ATPase (EC 3.6.3.23, 3.A.1.5.-), encoded by (97137_._3_._peg_._1420 or 97137_._3_._peg_._1600) or (97137_._3_._peg_._1422 or 97137_._3_._peg_._1598) or (97137_._3_._peg_._1421 or 97137_._3_._peg_._1601) or (97137_._3_._peg_._1425 or 97137_._3_._peg_._1426 or 97137_._3_._peg_._1597 or 97137_._3_._peg_._1699 or 97137_._3_._peg_._269).
- H2O [cytosol] + ATP [cytosol] + Gly-Phe [extracellular] → ADP [cytosol] + Phosphate [cytosol] + H+ [cytosol] + Gly-Phe [cytosol]. Gly-Phe ABC transporters (EC 3.A.1.5.-), encoded by (97137_._3_._peg_._1420 or 97137_._3_._peg_._1600) or (97137_._3_._peg_._1422 or 97137_._3_._peg_._1598) or (97137_._3_._peg_._1421 or 97137_._3_._peg_._1601) or (97137_._3_._peg_._1425 or 97137_._3_._peg_._1426 or 97137_._3_._peg_._1597 or 97137_._3_._peg_._1699 or 97137_._3_._peg_._269).
- H+ [extracellular] + D-Serine [extracellular] ⇌ H+ [cytosol] + D-Serine [cytosol]. D-serine transport via proton symport (EC 2.A.3.1.-), encoded by 97137_._3_._peg_._309 or 97137_._3_._peg_._320.
- L-Glutamate [extracellular] + GABA [cytosol] ⇌ L-Glutamate [cytosol] + GABA [extracellular]. 4-aminobutyrate/glutamate antiport, encoded by 97137_._3_._peg_._194.
- L-Serine [extracellular] + H+ [extracellular] ⇌ L-Serine [cytosol] + H+ [cytosol]. SERt2 (EC 2.A.42.-.-), encoded by 97137_._3_._peg_._309 or 97137_._3_._peg_._320.
- H2O [cytosol] + ATP [cytosol] + D-Methionine [extracellular] → ADP [cytosol] + Phosphate [cytosol] + H+ [cytosol] + D-Methionine [cytosol]. D-methionine transport via ABC system (EC 7.4.2.j), encoded by 97137_._3_._peg_._1024 and 97137_._3_._peg_._1026.
- H2O [cytosol] + ATP [cytosol] + Gly-Cys [extracellular] → ADP [cytosol] + Phosphate [cytosol] + H+ [cytosol] + Gly-Cys [cytosol]. Gly-Cys ABC transporters (EC 3.A.1.5.-), encoded by (97137_._3_._peg_._1420 or 97137_._3_._peg_._1600) or (97137_._3_._peg_._1422 or 97137_._3_._peg_._1598) or (97137_._3_._peg_._1421 or 97137_._3_._peg_._1601) or (97137_._3_._peg_._1425 or 97137_._3_._peg_._1426 or 97137_._3_._peg_._1597 or 97137_._3_._peg_._1699 or 97137_._3_._peg_._269).
- H+ [extracellular] + XAN [extracellular] ⇌ H+ [cytosol] + XAN [cytosol]. Xanthine ion-coupled transport (EC 2.A.40.-.-), encoded by 97137_._3_._peg_._1382.
- H2O [cytosol] + ATP [cytosol] + Gly-Gln [extracellular] → ADP [cytosol] + Phosphate [cytosol] + H+ [cytosol] + Gly-Gln [cytosol]. oligopeptide-transporting ATPase (EC 3.6.3.23, 3.A.1.5.-), encoded by (97137_._3_._peg_._1420 or 97137_._3_._peg_._1600) or (97137_._3_._peg_._1422 or 97137_._3_._peg_._1598) or (97137_._3_._peg_._1421 or 97137_._3_._peg_._1601) or (97137_._3_._peg_._1425 or 97137_._3_._peg_._1426 or 97137_._3_._peg_._1597 or 97137_._3_._peg_._1699 or 97137_._3_._peg_._269).
- H+ [extracellular] + Riboflavin [extracellular] ⇌ H+ [cytosol] + Riboflavin [cytosol]. riboflavin transport in via proton symport, encoded by 97137_._3_._peg_._737.
- H+ [extracellular] + D-Alanine [extracellular] ⇌ H+ [cytosol] + D-Alanine [cytosol]. D-alanine transport via proton symport (EC 2.A.3.1.-), encoded by (97137_._3_._peg_._309 or 97137_._3_._peg_._320) or (97137_._3_._peg_._309 or 97137_._3_._peg_._320).
- H+ [extracellular] + Galactose [extracellular] ⇌ H+ [cytosol] + Galactose [cytosol]. D-galactose transport in via proton symport, encoded by 97137_._3_._peg_._988.
- H2O [cytosol] + ATP [cytosol] + Mg [extracellular] → ADP [cytosol] + Phosphate [cytosol] + H+ [cytosol] + Mg [cytosol]. Mg2+-importing ATPase (EC 3.6.3.2, 7.2.2.m), no gene assigned.
- H2O [cytosol] + ATP [cytosol] + Gly-Tyr [extracellular] → ADP [cytosol] + Phosphate [cytosol] + H+ [cytosol] + Gly-Tyr [cytosol]. Gly-Try ABC transporters (EC 3.A.1.5.-), encoded by (97137_._3_._peg_._1420 or 97137_._3_._peg_._1600) or (97137_._3_._peg_._1422 or 97137_._3_._peg_._1598) or (97137_._3_._peg_._1421 or 97137_._3_._peg_._1601) or (97137_._3_._peg_._1425 or 97137_._3_._peg_._1426 or 97137_._3_._peg_._1597 or 97137_._3_._peg_._1699 or 97137_._3_._peg_._269).
- H2O [cytosol] + ATP [cytosol] + fe3 [extracellular] → ADP [cytosol] + Phosphate [cytosol] + H+ [cytosol] + fe3 [cytosol]. ATP phosphohydrolase (ferric-ion-transporting) (EC 3.6.3.30, 7.2.2.e), no gene assigned.
- H+ [cytosol] + Na+ [extracellular] ⇌ H+ [extracellular] + Na+ [cytosol]. Proton sodium antiport, encoded by 97137_._3_._peg_._288 or 97137_._3_._peg_._288.
- H2O [cytosol] + ATP [cytosol] + L-Methionine S-oxide [extracellular] → ADP [cytosol] + Phosphate [cytosol] + H+ [cytosol] + L-Methionine S-oxide [cytosol]. L-methionine S-oxide transport via ABC system, encoded by 97137_._3_._peg_._1024 and 97137_._3_._peg_._1026.
- H2O [cytosol] + ATP [cytosol] + Hg2+ [cytosol] → ADP [cytosol] + Phosphate [cytosol] + H+ [cytosol] + Hg2+ [extracellular]. Mercury (Hg+2) ABC transporter, encoded by 97137_._3_._peg_._1199 or 97137_._3_._peg_._266.
- H2O [cytosol] + ATP [cytosol] + Ala-Leu [extracellular] → ADP [cytosol] + Phosphate [cytosol] + H+ [cytosol] + Ala-Leu [cytosol]. oligopeptide-transporting ATPase (EC 3.6.3.23, 3.A.1.5.-), encoded by (97137_._3_._peg_._1420 or 97137_._3_._peg_._1600) or (97137_._3_._peg_._1422 or 97137_._3_._peg_._1598) or (97137_._3_._peg_._1421 or 97137_._3_._peg_._1601) or (97137_._3_._peg_._1425 or 97137_._3_._peg_._1426 or 97137_._3_._peg_._1597 or 97137_._3_._peg_._1699 or 97137_._3_._peg_._269).
- H2O [cytosol] + ATP [cytosol] + gly-asp-L [extracellular] → ADP [cytosol] + Phosphate [cytosol] + H+ [cytosol] + gly-asp-L [cytosol]. oligopeptide-transporting ATPase (EC 3.6.3.23), encoded by (97137_._3_._peg_._1420 or 97137_._3_._peg_._1600) or (97137_._3_._peg_._1422 or 97137_._3_._peg_._1598) or (97137_._3_._peg_._1421 or 97137_._3_._peg_._1601) or (97137_._3_._peg_._1425 or 97137_._3_._peg_._1426 or 97137_._3_._peg_._1597 or 97137_._3_._peg_._1699 or 97137_._3_._peg_._269).
- 0.5 O2 [cytosol] + 2 H+ [cytosol] + Menaquinol 8 [cytosol] → H2O [cytosol] + 2 H+ [extracellular] + Menaquinone 8 [cytosol]. cytochrome oxidase bd (menaquinol-8: 2 protons), encoded by 97137_._3_._peg_._467 or 97137_._3_._peg_._468.
- H2O [cytosol] + ATP [cytosol] + D-Ribose [extracellular] → ADP [cytosol] + Phosphate [cytosol] + H+ [cytosol] + D-Ribose [cytosol]. monosaccharide-transporting ATPase (EC 3.6.3.17), encoded by 97137_._3_._peg_._1444.
- H+ [extracellular] + HYXN [extracellular] ⇌ H+ [cytosol] + HYXN [cytosol]. Hypoxanthine ion-coupled transport, encoded by 97137_._3_._peg_._270 or 97137_._3_._peg_._273 or 97137_._3_._peg_._275.
- H2O [cytosol] + ATP [cytosol] + gly-pro-L [extracellular] → ADP [cytosol] + Phosphate [cytosol] + H+ [cytosol] + gly-pro-L [cytosol]. Dipeptide transport via ABC system (gly-pro-L) (EC 3.A.1.5.-), encoded by (97137_._3_._peg_._1420 or 97137_._3_._peg_._1600) or (97137_._3_._peg_._1422 or 97137_._3_._peg_._1598) or (97137_._3_._peg_._1421 or 97137_._3_._peg_._1601) or (97137_._3_._peg_._1425 or 97137_._3_._peg_._1426 or 97137_._3_._peg_._1597 or 97137_._3_._peg_._1699 or 97137_._3_._peg_._269).
- H2O [cytosol] + ATP [cytosol] + Gly-Leu [extracellular] → ADP [cytosol] + Phosphate [cytosol] + H+ [cytosol] + Gly-Leu [cytosol]. Gly-Leu ABC transporters (EC 3.A.1.5.-), encoded by (97137_._3_._peg_._1420 or 97137_._3_._peg_._1600) or (97137_._3_._peg_._1422 or 97137_._3_._peg_._1598) or (97137_._3_._peg_._1421 or 97137_._3_._peg_._1601) or (97137_._3_._peg_._1425 or 97137_._3_._peg_._1426 or 97137_._3_._peg_._1597 or 97137_._3_._peg_._1699 or 97137_._3_._peg_._269).
- O2 [extracellular] ⇌ O2 [cytosol]. O2 transport via diffusion, no gene assigned.
- H2O [cytosol] + ATP [cytosol] + gly-glu-L [extracellular] → ADP [cytosol] + Phosphate [cytosol] + H+ [cytosol] + gly-glu-L [cytosol]. Dipeptide transport via ABC system (gly-glu), encoded by (97137_._3_._peg_._1420 or 97137_._3_._peg_._1600) or (97137_._3_._peg_._1422 or 97137_._3_._peg_._1598) or (97137_._3_._peg_._1421 or 97137_._3_._peg_._1601) or (97137_._3_._peg_._1425 or 97137_._3_._peg_._1426 or 97137_._3_._peg_._1597 or 97137_._3_._peg_._1699 or 97137_._3_._peg_._269).
- H2O [cytosol] + ATP [cytosol] + Ala-Gln [extracellular] → ADP [cytosol] + Phosphate [cytosol] + H+ [cytosol] + Ala-Gln [cytosol]. oligopeptide-transporting ATPase (EC 3.6.3.23, 3.A.1.5.-), encoded by (97137_._3_._peg_._1420 or 97137_._3_._peg_._1600) or (97137_._3_._peg_._1422 or 97137_._3_._peg_._1598) or (97137_._3_._peg_._1421 or 97137_._3_._peg_._1601) or (97137_._3_._peg_._1425 or 97137_._3_._peg_._1426 or 97137_._3_._peg_._1597 or 97137_._3_._peg_._1699 or 97137_._3_._peg_._269).
- H+ [extracellular] + Uracil [extracellular] ⇌ H+ [cytosol] + Uracil [cytosol]. Uracil permease (EC 2.A.40.-.-), encoded by 97137_._3_._peg_._1139.
- H2O [cytosol] + ATP [cytosol] + L-Glutamine [extracellular] → ADP [cytosol] + Phosphate [cytosol] + L-Glutamine [cytosol] + H+ [cytosol]. ATP phosphohydrolase (polar-amino-acid-importing) (EC 3.6.3.21, 7.4.2.1), encoded by 97137_._3_._peg_._1129.
- H2O [cytosol] + ATP [cytosol] + met-L-ala-L [extracellular] → ADP [cytosol] + Phosphate [cytosol] + H+ [cytosol] + met-L-ala-L [cytosol]. Dipeptide transport via ABC system (met-ala) (EC 3.A.1.5.-), encoded by (97137_._3_._peg_._1420 or 97137_._3_._peg_._1600) or (97137_._3_._peg_._1422 or 97137_._3_._peg_._1598) or (97137_._3_._peg_._1421 or 97137_._3_._peg_._1601) or (97137_._3_._peg_._1425 or 97137_._3_._peg_._1426 or 97137_._3_._peg_._1597 or 97137_._3_._peg_._1699 or 97137_._3_._peg_._269).
- H2O [cytosol] + ATP [cytosol] + gly-asn-L [extracellular] → ADP [cytosol] + Phosphate [cytosol] + H+ [cytosol] + gly-asn-L [cytosol]. Dipeptide transport via ABC system (gly-asn) (EC 3.A.1.5.-), encoded by (97137_._3_._peg_._1420 or 97137_._3_._peg_._1600) or (97137_._3_._peg_._1422 or 97137_._3_._peg_._1598) or (97137_._3_._peg_._1421 or 97137_._3_._peg_._1601) or (97137_._3_._peg_._1425 or 97137_._3_._peg_._1426 or 97137_._3_._peg_._1597 or 97137_._3_._peg_._1699 or 97137_._3_._peg_._269).
- K+ [extracellular] ⇌ K+ [cytosol]. Potassium uptake (EC 1.A.1.-.-), encoded by 97137_._3_._peg_._1160.
- H2O [cytosol] + ATP [cytosol] + Ala-His [extracellular] → ADP [cytosol] + Phosphate [cytosol] + H+ [cytosol] + Ala-His [cytosol]. oligopeptide-transporting ATPase (EC 3.6.3.23, 3.A.1.5.-), encoded by (97137_._3_._peg_._1420 or 97137_._3_._peg_._1600) or (97137_._3_._peg_._1422 or 97137_._3_._peg_._1598) or (97137_._3_._peg_._1421 or 97137_._3_._peg_._1601) or (97137_._3_._peg_._1425 or 97137_._3_._peg_._1426 or 97137_._3_._peg_._1597 or 97137_._3_._peg_._1699 or 97137_._3_._peg_._269).
- H2O [cytosol] + ATP [cytosol] + Thiamin [extracellular] → ADP [cytosol] + Phosphate [cytosol] + H+ [cytosol] + Thiamin [cytosol]. thiamine transport via ABC system (EC 7.6.2.p), encoded by 97137_._3_._peg_._165 and 97137_._3_._peg_._166.
- CO2 [extracellular] ⇌ CO2 [cytosol]. CO2 transporter via diffusion, no gene assigned.
- NADP [extracellular] → NADP [cytosol]. NADP transporter, no gene assigned.
- H2O [cytosol] + ATP [cytosol] + L-Arginine [extracellular] → ADP [cytosol] + Phosphate [cytosol] + L-Arginine [cytosol] + H+ [cytosol]. ATP phosphohydrolase (polar-amino-acid-importing) (EC 3.6.3.21, 3.A.1.3.-), no gene assigned.
- H2O [cytosol] + ATP [cytosol] + L-Isoleucine [extracellular] → ADP [cytosol] + Phosphate [cytosol] + H+ [cytosol] + L-Isoleucine [cytosol]. nonpolar-amino-acid-transporting ATPase (EC 3.6.3.22), no gene assigned.
- Ca2+ [extracellular] + H+ [cytosol] → Ca2+ [cytosol] + H+ [extracellular]. calcium transport in/out via proton antiporter (EC 2.A.19.-.-), no gene assigned.
- Co2+ [extracellular] → Co2+ [cytosol]. cobalt transport in/out via permease (no H+), no gene assigned.
- Mn2+ [extracellular] + H+ [extracellular] → Mn2+ [cytosol] + H+ [cytosol]. manganese transport in via proton symport (EC 2.A.55.-.-), no gene assigned.
- Menaquinone 7 [extracellular] → Menaquinone 7 [cytosol]. Menaquinone transport, no gene assigned.
- H2O [cytosol] + ATP [cytosol] + L-Lysine [extracellular] → ADP [cytosol] + Phosphate [cytosol] + L-Lysine [cytosol] + H+ [cytosol]. ATP phosphohydrolase (polar-amino-acid-importing) (EC 3.6.3.21), no gene assigned.
- H+ [extracellular] + ocdca [extracellular] → H+ [cytosol] + ocdca [cytosol]. Octadecanoate transport via proton symport, no gene assigned.
- H2O [cytosol] + ATP [cytosol] + Heme [extracellular] → ADP [cytosol] + Phosphate [cytosol] + Heme [cytosol] + H+ [cytosol]. Heme transport via ABC system, no gene assigned.
- H2O [cytosol] + ATP [cytosol] + Spermidine [extracellular] → ADP [cytosol] + Phosphate [cytosol] + H+ [cytosol] + Spermidine [cytosol]. spermidine transport via ABC system (EC 3.6.3.31), no gene assigned.
- H2O [cytosol] + ATP [cytosol] + meso-2,6-Diaminopimelate [extracellular] → ADP [cytosol] + Phosphate [cytosol] + H+ [cytosol] + meso-2,6-Diaminopimelate [cytosol]. M-diaminopimelic acid ABC transport (EC 7.4.2.-), no gene assigned.
- H2O [cytosol] + ATP [cytosol] + L-Valine [extracellular] → ADP [cytosol] + Phosphate [cytosol] + H+ [cytosol] + L-Valine [cytosol]. nonpolar-amino-acid-transporting ATPase (EC 3.6.3.22), no gene assigned.
- PAN [extracellular] + Na+ [extracellular] → PAN [cytosol] + Na+ [cytosol]. Pantothenate sodium symporter, no gene assigned.
- Cl- [extracellular] → Cl- [cytosol]. chlorideion transport out via diffusion, no gene assigned.
- H+ [extracellular] + Folate [extracellular] → H+ [cytosol] + Folate [cytosol]. folate transport via proton simport, no gene assigned.
- H2O [cytosol] + ATP [cytosol] + Cobinamide [extracellular] → ADP [cytosol] + Phosphate [cytosol] + H+ [cytosol] + Cobinamide [cytosol]. Cobinamide transport via ABC system (EC 7.6.2.g), no gene assigned.
- Sulfate [extracellular] + H+ [extracellular] → Sulfate [cytosol] + H+ [cytosol]. sulfate transport in via proton symport (EC 2.A.53.-.-), no gene assigned.
- H+ [extracellular] + Putrescine [extracellular] → H+ [cytosol] + Putrescine [cytosol]. Transport of putrescine, extracellular, no gene assigned.
- L-Tryptophan [extracellular] + H+ [extracellular] → L-Tryptophan [cytosol] + H+ [cytosol]. L-tryptophan transport in via proton symport (EC 2.A.3.1.-), no gene assigned.
- H2O [cytosol] + ATP [cytosol] + Cu2+ [extracellular] → ADP [cytosol] + Phosphate [cytosol] + Cu2+ [cytosol] + H+ [cytosol]. Copper transport via ABC system, encoded by 97137_._3_._peg_._1199 or 97137_._3_._peg_._266.
- H2O [cytosol] + ATP [cytosol] + Cu2+ [cytosol] → ADP [cytosol] + Phosphate [cytosol] + Cu2+ [extracellular] + H+ [cytosol]. Copper-transporting ATPase (EC 3.6.3.-, 3.6.3.4, 3.A.3.-.-), encoded by 97137_._3_._peg_._1199 or 97137_._3_._peg_._266.

Genes: 97137_._3_._peg_._467, 97137_._3_._peg_._1024, 97137_._3_._peg_._1026, 97137_._3_._peg_._1199, 97137_._3_._peg_._266, 97137_._3_._peg_._309, 97137_._3_._peg_._320, 97137_._3_._peg_._1420, 97137_._3_._peg_._1600, 97137_._3_._peg_._1422, 97137_._3_._peg_._1598, 97137_._3_._peg_._1421, 97137_._3_._peg_._1601, 97137_._3_._peg_._1425, 97137_._3_._peg_._1426, 97137_._3_._peg_._1597, 97137_._3_._peg_._1699, 97137_._3_._peg_._269, 97137_._3_._peg_._1119, 97137_._3_._peg_._456, 97137_._3_._peg_._559, 97137_._3_._peg_._561, 97137_._3_._peg_._1414, 97137_._3_._peg_._975, 97137_._3_._peg_._976, 97137_._3_._peg_._1238, 97137_._3_._peg_._1239, 97137_._3_._peg_._1240, 97137_._3_._peg_._1241, 97137_._3_._peg_._1242, 97137_._3_._peg_._468, 97137_._3_._peg_._459, 97137_._3_._peg_._1192, 97137_._3_._peg_._194, 97137_._3_._peg_._1382, 97137_._3_._peg_._737, 97137_._3_._peg_._988, 97137_._3_._peg_._317, 97137_._3_._peg_._315, 97137_._3_._peg_._316, 97137_._3_._peg_._288, 97137_._3_._peg_._1444, 97137_._3_._peg_._270, 97137_._3_._peg_._273, 97137_._3_._peg_._275, 97137_._3_._peg_._1139, 97137_._3_._peg_._1129, 97137_._3_._peg_._1160, 97137_._3_._peg_._165, 97137_._3_._peg_._166, 97137_._3_._peg_._1562, 97137_._3_._peg_._766, 97137_._3_._peg_._774